One subsystem of AGORA2 Streptococcus pneumoniae PNI0010, a genome-scale metabolic model of Streptococcus pneumoniae PNI0010, version 2.01: 11 reactions and 1 gene.

1. adenosylcobyric acid synthase (glutamine-hydrolysing), EC 6.3.5.10
   Adenosyl cobyrinate diamide + 4 ATP + 4 L-glutamine + 4 Water → adenosyl-cobyric acid + 4 ADP + 4 L-glutamate + 4 proton + 4 hydrogenphosphate  (cytosol)
   Genes: 1159092.3.1004.peg
   MetaNetX MNXR81554

2. Cobinamide adenyltransferase, EC 2.5.1.17
   ATP + Cobinamide + proton ⇌ Adenosyl cobinamide + triphosphate(5-)  (cytosol)
   MetaNetX MNXR81868

3. Adenosyl cobinamide kinase, EC 2.7.1.156
   Adenosyl cobinamide + ATP → Adenosyl cobinamide phosphate + ADP + proton  (cytosol)
   MetaNetX MNXR81559

4. Adenosyl cobinamide phosphate guanyltransferase, EC 2.7.1.156
   Adenosyl cobinamide phosphate + GTP + proton → Adenosine-GDP-cobinamide + Diphosphate  (cytosol)
   MetaNetX MNXR356

5. Adenosylcobalamin 5-phosphate synthase, EC 3.1.3.73
   Adenosine-GDP-cobinamide + N1-(alpha-D-ribosyl)-5,6-dimethylbenzimidazole → Adenosylcobalamin + GMP + proton  (cytosol)
   MetaNetX MNXR81563

6. Oxygen Independent coproporphyrinogen-III oxidase, EC 1.3.99.22
   2 S-Adenosyl-L-methionine + Coproporphyrinogen III → 2 Carbon dioxide + 2 5-Deoxyadenosine + 2 L-methionine + Protoporphyrinogen IX  (cytosol)
   MetaNetX MNXR1273

7. protoporphyrinogen oxidase (anaerobic), EC 1.3.3.4
   3 Fumarate + Protoporphyrinogen IX → Protoporphyrin + 3 Succinate  (cytosol)
   MetaNetX MNXR69778

8. alpha-ribazole 5-phosphate phosphatase, EC 3.1.3.-
   N1-(5-Phospho-alpha-D-ribosyl)-5,6-dimethylbenzimidazole + Water → hydrogenphosphate + N1-(alpha-D-ribosyl)-5,6-dimethylbenzimidazole  (cytosol)
   MetaNetX MNXR4671

9. uroporphyrinogen methyltransferase, EC 2.1.1.107
   2 S-Adenosyl-L-methionine + Uroporphyrinogen III → 2 S-Adenosyl-L-homocysteine + dihydrosirohydrochlorin + proton  (cytosol)
   MetaNetX MNXR5286

10. sirohydrochlorin dehydrogenase (NAD), EC 1.3.1.76, 2.1.1.107
   dihydrosirohydrochlorin + Nicotinamide adenine dinucleotide → proton + Nicotinamide adenine dinucleotide - reduced + sirohydrochlorin  (cytosol)
   MetaNetX MNXR69898

11. sirohydrochlorin ferrochelatase, EC 2.1.1.107, 1.3.1.76, 4.99.1.4
   Fe2+ + sirohydrochlorin → 3 proton + Siroheme  (cytosol)
   MetaNetX MNXR69900

Subsystem: Vitamin B12 metabolism